Cardiolipin Biosynthesis CL(18:1(9Z)/18:1(9Z)/20:5(5Z,8Z,11Z,14Z,17Z)/20:4(5Z,8Z,11Z,14Z)) (SMP0214709)

Organism: Homo sapiens
Category: Metabolite Pathway / Metabolic

Summary:
Cardiolipin (CL) is an important component of the inner mitochondrial membrane where it constitutes about 20% of the total lipid composition. It is essential for the optimal function of numerous enzymes that are involved in mitochondrial energy metabolism (Wikipedia). Cardiolipin biosynthesis occurs mainly in the mitochondria, but there also exists an alternative synthesis route for CDP-diacylglycerol that takes place in the endoplasmic reticulum. This second route may supplement this pathway. All membrane-localized enzymes are coloured dark green in the image. First, dihydroxyacetone phosphate (or glycerone phosphate) from glycolysis is used by the cytosolic enzyme glycerol-3-phosphate dehydrogenase [NAD(+)] to synthesize sn-glycerol 3-phosphate. Second, the mitochondrial outer membrane enzyme glycerol-3-phosphate acyltransferase esterifies an acyl-group to the sn-1 position of sn-glycerol 3-phosphate to form 1-acyl-sn-glycerol 3-phosphate (lysophosphatidic acid or LPA). Third, the enzyme 1-acyl-sn-glycerol-3-phosphate acyltransferase converts LPA into phosphatidic acid (PA or 1,2-diacyl-sn-glycerol 3-phosphate) by esterifying an acyl-group to the sn-2 position of the glycerol backbone. PA is then transferred to the inner mitochondrial membrane to continue cardiolipin synthesis. Fourth, magnesium-dependent phosphatidate cytidylyltransferase catalyzes the conversion of PA into CDP-diacylglycerol. Fifth, CDP-diacylglycerol--glycerol-3-phosphate 3-phosphatidyltransferase synthesizes phosphatidylglycerophosphate (PGP). Sixth, phosphatidylglycerophosphatase and protein-tyrosine phosphatase dephosphorylates PGP to form phosphatidylglycerol (PG). Last, cardiolipin synthase catalyzes the synthesis of cardiolipin by transferring a phosphatidyl group from a second CDP-diacylglycerol to PG. It requires a divalent metal cation cofactor.

Proteins:
Glycerol-3-phosphate dehydrogenase [NAD(+)], cytoplasmic (GPD1, P21695); 1-Acyl-sn-glycerol-3-phosphate acyltransferase epsilon (AGPAT5, Q9NUQ2); Phosphatidate cytidylyltransferase 2 (CDS2, O95674); CDP-diacylglycerol--glycerol-3-phosphate 3-phosphatidyltransferase, mitochondrial (PGS1, Q32NB8); Phosphatidylglycerophosphatase and protein-tyrosine phosphatase 1 (PTPMT1, Q8WUK0); Cardiolipin synthase (CRLS1, Q9UJA2); Glycerol-3-phosphate acyltransferase

Genes in the diagram:
GPAM

Metabolites:
CDP-DG(18:1(9Z)/18:1(9Z)); Coenzyme A; Cytidine monophosphate; Cytidine triphosphate; Dihydroxyacetone phosphate; Glycerol 3-phosphate; Hydrogen Ion; LysoPA(18:1(9Z)/0:0); NAD; NADH; Oleoyl-CoA; PA(18:1(9Z)/18:1(9Z)); PG(16:0/16:0); PGP(18:1(9Z)/18:1(9Z)); Phosphate; Pyrophosphate; Water

Reactions among these elements:
1. Dihydroxyacetone phosphate + NADH => Glycerol 3-phosphate + NAD; catalyst: Glycerol-3-phosphate dehydrogenase [NAD(+)], cytoplasmic (GPD1)
2. Oleoyl-CoA + Glycerol 3-phosphate => Coenzyme A + LysoPA(18:1(9Z)/0:0); catalyst: Glycerol-3-phosphate acyltransferase (GPAM), glycerol-3-phosphate acyltransferase
3. LysoPA(18:1(9Z)/0:0) + Oleoyl-CoA => PA(18:1(9Z)/18:1(9Z)) + Coenzyme A; catalyst: 1-Acyl-sn-glycerol-3-phosphate acyltransferase epsilon (AGPAT5)
4. Cytidine triphosphate + PA(18:1(9Z)/18:1(9Z)) => Pyrophosphate + CDP-DG(18:1(9Z)/18:1(9Z)); catalyst: Phosphatidate cytidylyltransferase 2 (CDS2)
5. CDP-DG(18:1(9Z)/18:1(9Z)) + Glycerol 3-phosphate => PGP(18:1(9Z)/18:1(9Z)) + Cytidine monophosphate; catalyst: CDP-diacylglycerol--glycerol-3-phosphate 3-phosphatidyltransferase, mitochondrial (PGS1)

References:
PMID 16678169, PMID 21173190, PMID 22409430, PMID 16460752, PMID 24549054, PMID 7772607, PMID 14702039, PMID 17974005